blankName (saracardoso/Metabolic_Models): Acylglycerides metabolism
Organism: Homo sapiens
21 reactions and 39 genes.

1. MAR00001, EC 3.1.1.34, 3.1.1.23
   chylomicron -> chylomicron remnant + 77243 TAG-chylomicron pool  (extracellular)
   Genes: MGLL or ABHD12 or SDC1 or HSPG2 or ABHD6 or LPL or GPIHBP1
   Evidence: PMID 3942763, 1279089, 5057882, 8728311, 16200213 Closed in the default model.

2. MAR00002, EC 3.1.1.34
   H2O + TAG-chylomicron pool -> 1,2-diacylglycerol-chylomicron pool + fatty acid-chylomicron pool  (extracellular)
   Genes: LPL Closed in the default model.

3. MAR00003, EC 3.1.1.3
   1,2-diacylglycerol-chylomicron pool + H2O -> 1-acylglycerol-chylomicron pool + fatty acid-chylomicron pool  (extracellular)
   Genes: PNPLA4 or LIPE or PNPLA3 or LIPG or AADAC or DAGLA or DAGLB or LIPC or CEL or PNLIP or PNPLA2 or LIPF or PNLIPRP1 or PNLIPRP3 or PNLIPRP2
   Evidence: PMID 11040182, 1379598, 11812220, 15224187 Closed in the default model.

4. MAR00005, EC 3.1.1.23
   1-acylglycerol-chylomicron pool + H2O -> glycerol + fatty acid-chylomicron pool  (cytosol)
   Genes: MGLL or ABHD12 or ABHD6
   Evidence: PMID 2318975, 15272052, 8526865, 889853, 9341166

5. MAR00449, EC 1.1.5.3
   FAD + sn-glycerol-3-phosphate -> DHAP + FADH2  (mitochondria)
   Genes: GPD2
   Evidence: PMID 7821823, 8687421, 8163052

6. MAR00668, EC 3.1.1.3
   1,2-diacylglycerol-LD-PI pool + H2O -> 1-acylglycerol-LD-PI pool + H+ + fatty acid pool  (cytosol)
   Genes: PNPLA4 or LIPE or PNPLA3 or LIPG or AADAC or DAGLA or DAGLB or LIPC or CEL or PNLIP or PNPLA2 or LIPF or PNLIPRP1 or PNLIPRP3 or PNLIPRP2
   Evidence: PMID 11812220, 15224187

7. MAR00683, EC 3.1.1.23
   1-acylglycerol-LD-PI pool + H2O -> glycerol + H+ + fatty acid pool  (cytosol)
   Genes: MGLL or ABHD12 or ABHD6
   Evidence: PMID 15272052, 8526865, 889853, 9341166

8. MAR00669, EC 3.1.1.3
   1,2-diacylglycerol-LD-PC pool + H2O -> 1-acylglycerol-LD-PC pool + H+ + fatty acid pool  (cytosol)
   Genes: PNPLA4 or LIPE or PNPLA3 or LIPG or AADAC or DAGLA or DAGLB or LIPC or CEL or PNLIP or PNPLA2 or LIPF or PNLIPRP1 or PNLIPRP3 or PNLIPRP2
   Evidence: PMID 11812220, 15224187

9. MAR00680, EC 3.1.1.23
   1-acylglycerol-LD-PC pool + H2O -> glycerol + H+ + fatty acid pool  (cytosol)
   Genes: MGLL or ABHD12 or ABHD6
   Evidence: PMID 15272052, 8526865, 889853, 9341166

10. MAR00670, EC 3.1.1.3
   1,2-diacylglycerol-LD-PE pool + H2O -> 1-acylglycerol-LD-PE pool + H+ + fatty acid pool  (cytosol)
   Genes: PNPLA4 or LIPE or PNPLA3 or LIPG or AADAC or DAGLA or DAGLB or LIPC or CEL or PNLIP or PNPLA2 or LIPF or PNLIPRP1 or PNLIPRP3 or PNLIPRP2
   Evidence: PMID 11812220, 15224187

11. MAR00681, EC 3.1.1.23
   1-acylglycerol-LD-PE pool + H2O -> glycerol + H+ + fatty acid pool  (cytosol)
   Genes: MGLL or ABHD12 or ABHD6
   Evidence: PMID 15272052, 8526865, 889853, 9341166

12. MAR00671, EC 3.1.1.3
   1,2-diacylglycerol-LD-PS pool + H2O -> 1-acylglycerol-LD-PS pool + H+ + fatty acid pool  (cytosol)
   Genes: PNPLA4 or LIPE or PNPLA3 or LIPG or AADAC or DAGLA or DAGLB or LIPC or CEL or PNLIP or PNPLA2 or LIPF or PNLIPRP1 or PNLIPRP3 or PNLIPRP2
   Evidence: PMID 11812220, 15224187

13. MAR00682, EC 3.1.1.23
   1-acylglycerol-LD-PS pool + H2O -> glycerol + H+ + fatty acid pool  (cytosol)
   Genes: MGLL or ABHD12 or ABHD6
   Evidence: PMID 15272052, 8526865, 889853, 9341166

14. MAR00672, EC 3.1.1.3
   1,2-diacylglycerol-LD-SM pool + H2O -> 1-acylglycerol-LD-SM pool + H+ + fatty acid pool  (cytosol)
   Genes: PNPLA4 or LIPE or PNPLA3 or LIPG or AADAC or DAGLA or DAGLB or LIPC or CEL or PNLIP or PNPLA2 or LIPF or PNLIPRP1 or PNLIPRP3 or PNLIPRP2
   Evidence: PMID 11812220, 15224187

15. MAR00684, EC 3.1.1.23
   1-acylglycerol-LD-SM pool + H2O -> glycerol + H+ + fatty acid pool  (cytosol)
   Genes: MGLL or ABHD12 or ABHD6
   Evidence: PMID 15272052, 8526865, 889853, 9341166

16. MAR07588, EC 2.3.1.42
   DHAP + acyl-CoA pool -> acylglycerone-phosphate + CoA  (cytosol)
   Genes: GNPAT

17. MAR00604, EC 2.7.1.107
   1,2-diacylglycerol-LD-TAG pool + ATP -> ADP + H+ + phosphatidate-LD-TAG pool  (cytosol)
   Genes: DGKG or DGKA or DGKD or DGKH or DGKB or DGKQ or DGKZ or DGKE or DGKI or DGKK Closed in the default model.

18. MAR00605, EC 2.3.1.20, 2.3.1.22
   1,2-diacylglycerol-LD-TAG pool + acyl-CoA pool -> CoA + TAG-LD pool  (cytosol)
   Genes: DGAT2 or MOGAT3 or MOGAT1 or MOGAT2 or DGAT1
   Evidence: PMID 9789033 Closed in the default model.

19. MAR00665, EC 3.1.1.3
   H2O + TAG-LD pool -> 1,2-diacylglycerol-LD-TAG pool + H+ + fatty acid pool  (cytosol)
   Genes: PNPLA4 or LIPE or PNPLA3 or LIPG or AADAC or DAGLA or DAGLB or LIPC or CEL or PNLIP or PNPLA2 or LIPF or PNLIPRP1 or PNLIPRP3 or PNLIPRP2
   Evidence: PMID 11812220, 15224187 Closed in the default model.

20. MAR00667, EC 3.1.1.3
   1,2-diacylglycerol-LD-TAG pool + H2O -> 1-acylglycerol-LD-TG1 pool + H+ + fatty acid pool  (cytosol)
   Genes: PNPLA4 or LIPE or PNPLA3 or LIPG or AADAC or DAGLA or DAGLB or LIPC or CEL or PNLIP or PNPLA2 or LIPF or PNLIPRP1 or PNLIPRP3 or PNLIPRP2
   Evidence: PMID 11812220, 15224187

21. MAR00679, EC 3.1.1.23
   1-acylglycerol-LD-TG1 pool + H2O -> glycerol + H+ + fatty acid pool  (cytosol)
   Genes: MGLL or ABHD12 or ABHD6
   Evidence: PMID 15272052, 8526865, 889853, 9341166